Pathway: Folate biosynthesis - Thermotoga sp. Cell2
KEGG pathway thz00790
Organism: Thermotoga sp. Cell2 (Prokaryotes > Bacteria > Thermotogota > Thermotoga)
Genes are placed on KEGG's reference pathway by orthology. The organism may not use every step.
Only part of this genome's gene assignments is listed here.
Class: Metabolism > Metabolism of cofactors and vitamins

Tetrahydrofolate biosynthesis, GTP => THF (module M00126, partly present)
Step 1: GTP => Formamidopyrimidine nucleoside triphosphate. GTP + H2O <=> Formamidopyrimidine nucleoside triphosphate (R00428, EC 3.5.4.16). Catalysed by GTP cyclohydrolase IB: CELL2_04580.
Step 2: Formamidopyrimidine nucleoside triphosphate => 2,5-Diaminopyrimidine nucleoside triphosphate. Formamidopyrimidine nucleoside triphosphate + H2O <=> 2,5-Diaminopyrimidine nucleoside triphosphate + Formate (R05046, EC 3.5.4.16). Catalysed by GTP cyclohydrolase IB: CELL2_04580.
Step 3: 2,5-Diaminopyrimidine nucleoside triphosphate <=> 2,5-Diamino-6-(5'-triphosphoryl-3',4'-trihydroxy-2'-oxopentyl)-amino-4-oxopyrimidine (R05048, EC 3.5.4.16). Catalysed by GTP cyclohydrolase IB: CELL2_04580.
Step 4: 2,5-Diamino-6-(5'-triphosphoryl-3',4'-trihydroxy-2'-oxopentyl)-amino-4-oxopyrimidine => 7,8-Dihydroneopterin 3'-triphosphate. 7,8-Dihydroneopterin 3'-triphosphate + H2O <=> 2,5-Diamino-6-(5'-triphosphoryl-3',4'-trihydroxy-2'-oxopentyl)-amino-4-oxopyrimidine (R04639, EC 3.5.4.16). Catalysed by GTP cyclohydrolase IB: CELL2_04580.
Step 5: 7,8-Dihydroneopterin 3'-triphosphate => Dihydroneopterin phosphate. Reaction R04638.
Step 6: Dihydroneopterin phosphate => 7,8-Dihydroneopterin. Reaction R04621.
Alternative to steps 5-6: 7,8-Dihydroneopterin 3'-triphosphate => 7,8-Dihydroneopterin. 7,8-Dihydroneopterin 3'-triphosphate + 3 H2O <=> 7,8-Dihydroneopterin + 3 Orthophosphate (R04620, EC 3.1.3.1). Catalysed by alkaline phosphatase: CELL2_03990.
Step 7: 7,8-Dihydroneopterin => 6-(Hydroxymethyl)-7,8-dihydropterin. Reaction R03504.
Step 8: 6-(Hydroxymethyl)-7,8-dihydropterin => 6-Hydroxymethyl-7,8-dihydropterin diphosphate. ATP + 6-(Hydroxymethyl)-7,8-dihydropterin <=> AMP + 6-Hydroxymethyl-7,8-dihydropterin diphosphate (R03503, EC 2.7.6.3). Catalysed by 2-amino-4-hydroxy-6-hydroxymethyldihydropteridine diphosphokinase: CELL2_04570.
Step 9: From the product of step 7: 6-(Hydroxymethyl)-7,8-dihydropterin => Dihydropteroate. 6-(Hydroxymethyl)-7,8-dihydropterin + 4-Aminobenzoate <=> Dihydropteroate + H2O (R03066, EC 2.5.1.15). Catalysed by dihydropteroate synthase: CELL2_04575.
Step 10: From the product of step 8: 6-Hydroxymethyl-7,8-dihydropterin diphosphate => Dihydropteroate. 6-Hydroxymethyl-7,8-dihydropterin diphosphate + 4-Aminobenzoate <=> Diphosphate + Dihydropteroate (R03067, EC 2.5.1.15). Catalysed by dihydropteroate synthase: CELL2_04575.
Step 11: Dihydropteroate => Dihydrofolate. ATP + Dihydropteroate + L-Glutamate <=> ADP + Orthophosphate + Dihydrofolate (R02237, EC 6.3.2.12, 6.3.2.17). Catalysed by dihydrofolate synthase / folylpolyglutamate synthase: CELL2_03935.
Step 12: Dihydrofolate <=> Tetrahydrofolate. Tetrahydrofolate + NAD+ <=> Dihydrofolate + NADH + H+ (R00936, EC 1.5.1.3). Catalysed by dihydrofolate reductase: CELL2_06055. Alternatively: Tetrahydrofolate + NADP+ <=> Dihydrofolate + NADPH + H+ (R00939, EC 1.5.1.3). Catalysed by dihydrofolate reductase: CELL2_06055.

PreQ1 biosynthesis, GTP => 7-Aminomethyl-7-deazaguanine (module M00988, partly present)
Step 1: GTP => Formamidopyrimidine nucleoside triphosphate. Reaction R00428 (CELL2_04580), as in step 1 of module M00126.
Step 2: Formamidopyrimidine nucleoside triphosphate => 2,5-Diaminopyrimidine nucleoside triphosphate. Reaction R05046 (CELL2_04580), as in step 2 of module M00126.
Step 3: 2,5-Diaminopyrimidine nucleoside triphosphate => 2,5-Diamino-6-(5'-triphosphoryl-3',4'-trihydroxy-2'-oxopentyl)-amino-4-oxopyrimidine. Reaction R05048 (CELL2_04580), as in step 3 of module M00126.
Step 4: 2,5-Diamino-6-(5'-triphosphoryl-3',4'-trihydroxy-2'-oxopentyl)-amino-4-oxopyrimidine => 7,8-Dihydroneopterin 3'-triphosphate. Reaction R04639 (CELL2_04580), as in step 4 of module M00126.
Step 5: 7,8-Dihydroneopterin 3'-triphosphate => 6-Carboxy-5,6,7,8-tetrahydropterin. 7,8-Dihydroneopterin 3'-triphosphate + H2O <=> 6-Carboxy-5,6,7,8-tetrahydropterin + Acetaldehyde + Triphosphate (R09959, EC 4.1.2.50). Catalysed by 6-pyruvoyltetrahydropterin/6-carboxytetrahydropterin synthase: CELL2_04585.
Step 6: 6-Carboxy-5,6,7,8-tetrahydropterin => 7-Carboxy-7-carbaguanine. Reaction R10002.
Step 7: 7-Carboxy-7-carbaguanine => 7-Cyano-7-carbaguanine. Reaction R09978.
Step 8: 7-Cyano-7-carbaguanine => 7-Aminomethyl-7-carbaguanine. 7-Aminomethyl-7-carbaguanine + 2 NADP+ <=> 7-Cyano-7-carbaguanine + 2 NADPH + 2 H+ (R07605, EC 1.7.1.13). Catalysed by 7-cyano-7-deazaguanine reductase: CELL2_00720.

Further reactions
GTP => 2,5-Diamino-6-(5-phospho-D-ribosylamino)pyrimidin-4(3H)-one. GTP + 4 H2O <=> Formate + 2,5-Diamino-6-(5-phospho-D-ribosylamino)pyrimidin-4(3H)-one + 2 Orthophosphate (R00425, EC 3.5.4.25). Catalysed by 3,4-dihydroxy 2-butanone 4-phosphate synthase / GTP cyclohydrolase II: CELL2_05075.
7,8-Dihydroneopterin 3'-triphosphate => 6-Pyruvoyltetrahydropterin. 7,8-Dihydroneopterin 3'-triphosphate <=> 6-Pyruvoyltetrahydropterin + Triphosphate (R04286, EC 4.2.3.12). Catalysed by 6-pyruvoyltetrahydropterin/6-carboxytetrahydropterin synthase: CELL2_04585.
4-(beta-D-Ribofuranosyl)aniline 5'-phosphate + 6-Hydroxymethyl-7,8-dihydropterin diphosphate => N-[(7,8-Dihydropterin-6-yl)methyl]-4-(beta-D-ribofuranosyl)aniline 5'-phosphate. 6-Hydroxymethyl-7,8-dihydropterin diphosphate + 4-(beta-D-Ribofuranosyl)aniline 5'-phosphate <=> N-[(7,8-Dihydropterin-6-yl)methyl]-4-(beta-D-ribofuranosyl)aniline 5'-phosphate + Diphosphate (R10339, EC 2.5.1.105). Catalysed by 7,8-dihydropterin-6-yl-methyl-4-(beta-D-ribofuranosyl)aminobenzene 5'-phosphate synthase: CELL2_05860.
Dihydrofolate <=> Folate. Dihydrofolate + NAD+ <=> Folate + NADH + H+ (R02235, EC 1.5.1.3). Catalysed by dihydrofolate reductase: CELL2_06055.
Folate => Tetrahydrofolate. Tetrahydrofolate + 2 NAD+ <=> Folate + 2 NADH + 2 H+ (R00937, EC 1.5.1.3). Catalysed by dihydrofolate reductase: CELL2_06055.
Tetrahydrofolate <=> THF-L-glutamate. ATP + Tetrahydrofolate + L-Glutamate <=> ADP + Orthophosphate + THF-L-glutamate (R00942, EC 6.3.2.17). Catalysed by dihydrofolate synthase / folylpolyglutamate synthase: CELL2_03935.
Folate => Tetrahydrofolate. Tetrahydrofolate + 2 NADP+ <=> Folate + 2 NADPH + 2 H+ (R00940, EC 1.5.1.3). Catalysed by dihydrofolate reductase: CELL2_06055.
Dihydrofolate <=> Folate. Dihydrofolate + NADP+ <=> Folate + NADPH + H+ (R02236, EC 1.5.1.3). Catalysed by dihydrofolate reductase: CELL2_06055.
7,8-Dihydrobiopterin => Tetrahydrobiopterin. Tetrahydrobiopterin + NADP+ <=> 7,8-Dihydrobiopterin + NADPH + H+ (R11765, EC 1.5.1.3). Catalysed by dihydrofolate reductase: CELL2_06055.
THF-polyglutamate <=> THF-polyglutamate. ATP + THF-polyglutamate(n) + L-Glutamate <=> ADP + Orthophosphate + THF-polyglutamate(n+1) (R04241, EC 6.3.2.17). Catalysed by dihydrofolate synthase / folylpolyglutamate synthase: CELL2_03935.
